SRR9219960.asm1 (Gibbons-Lab/2021_microbiome_course_data): Galactose metabolism
Organism: an organism or community that the file does not name
6 reactions and 5 genes.
The model file names no subsystems; reactions are grouped by the subsystem or pathway that their identifiers have in BiGG, VMH, KEGG or MetaCyc, so a group may be only a fragment of its pathway.

- CTP + D-Tagatose 6-phosphate => CDP + H+ + D-Tagatose 1,6-biphosphate in the cytosol. CT6PT, encoded by k141_28_2.
- Beta D-Galactose => D-Galactose in the cytosol. Aldose 1-epimerase (galactose) (EC 5.1.3.3), encoded by k141_19_42.
- Alpha-D-Galactose 1-phosphate + H+ + UTP <=> Diphosphate + UDPgalactose in the cytosol. Galactose 1 phosphate uridylyltransferase (EC 2.7.7.10, 2.7.7.64), encoded by k141_142_5.
- ITP + D-Tagatose 6-phosphate => H+ + IDP + D-Tagatose 1,6-biphosphate in the cytosol. IT6PT, encoded by k141_10_20.
- H2O + Raffinose => D-Galactose + Sucrose in the cytosol. Raffinose galactohydrolase (EC 3.2.1.22), encoded by k141_174_29.
- D-Tagatose 6-phosphate + UTP => H+ + D-Tagatose 1,6-biphosphate + UDP in the cytosol. UT6PT, encoded by k141_28_2.